Taurine and hypotaurine metabolism - Salmonella enterica subsp. enterica serovar Pullorum
KEGG pathway seep00430
Organism: Salmonella enterica subsp. enterica serovar Pullorum (Prokaryotes > Bacteria > Enterobacteria > Salmonella)
Genes are placed on KEGG's reference pathway by orthology. The organism may not use every step.
Class: Metabolism > Metabolism of other amino acids

[Phosphate acetyltransferase-acetate kinase pathway, acetyl-CoA => acetate (module M00579, complete in this genome)]
(1) Acetyl-CoA <=> Acetyl phosphate. Acetyl-CoA + Orthophosphate <=> CoA + Acetyl phosphate (R00230, EC 2.3.1.8). Catalysed by phosphate acetyltransferase: I137_02535.
(2) Acetyl phosphate <=> Acetate. ATP + Acetate <=> ADP + Acetyl phosphate (R00315, EC 2.7.2.1). Catalysed by acetate kinase: I137_02540.

[Further reactions]
- Taurine => 5-L-Glutamyl-taurine. (5-L-Glutamyl)-peptide + Taurine <=> Peptide + 5-L-Glutamyl-taurine (R01687, EC 2.3.2.2). Catalysed by gamma-glutamyltranspeptidase / glutathione hydrolase: ggt (I137_19265).

[Modules complete in this genome]
- Phosphate acetyltransferase-acetate kinase pathway, acetyl-CoA => acetate (M00579)
